AGORA2 Escherichia coli B354: Phenylalanine metabolism
Organism: Escherichia coli B354
34 reactions and 42 genes.

1. 3-hydroxycinnamate hydroxylase (3HCINNMH), EC 1.14.13.-
   3-hydroxycinnamic acid + H+ + NADH + O2 -> 2,3-dihydroxicinnamic acid + H2O + NAD+  (cytosol)
   Genes: ECEG_RS18220
   MetaNetX MNXR156

2. 2,3-dihydroxycinnamate 1,2-dioxygenase (DHCINDO), EC 1.13.11.16
   2,3-dihydroxicinnamic acid + O2 -> H+ + 2-hydroxy-6-ketononatrienedioate  (cytosol)
   Genes: ECEG_RS18215
   MetaNetX MNXR1547

3. 2-hydroxy-6-ketononotrienedioate hydrolase (HKNTDH), EC 3.7.1.14
   H2O + 2-hydroxy-6-ketononatrienedioate -> Fumarate + H+ + 2-Oxopent-4-enoate  (cytosol)
   Genes: ECEG_RS18210
   MetaNetX MNXR79300

4. 2-oxopent-4-enoate hydratase (OP4ENH), EC 4.2.1.80
   H2O + 2-Oxopent-4-enoate -> 4-Hydroxy-2-oxopentanoate  (cytosol)
   Genes: WP_000160731.1 or ECEG_RS18205
   MetaNetX MNXR69594

5. 4-hydroxy-2-oxopentanoate aldolase (HOPNTAL), EC 4.1.3.39
   4-Hydroxy-2-oxopentanoate -> Acetaldehyde + Pyruvate  (cytosol)
   Genes: (WP_001013507.1 or ECEG_RS18195) or (WP_001013507.1 or ECEG_RS18195)
   MetaNetX MNXR2997

6. 3-(3-hydroxy-phenyl)propionate hydroxylase (3HPPPNH), EC 1.14.13.-
   3-(3-hydroxy-phenyl)propionate + H+ + NADH + O2 -> 3-(2,3-Dihydroxyphenyl)propanoate + H2O + NAD+  (cytosol)
   Genes: ECEG_RS18220
   MetaNetX MNXR162

7. 2,3-dihydroxypheylpropionate 1,2-dioxygenase (HPPPNDO), EC 1.13.11.16
   3-(2,3-Dihydroxyphenyl)propanoate + O2 -> H+ + 2-Hydroxy-6-oxonona-2,4-diene-1,9-dioate  (cytosol)
   Genes: ECEG_RS18215
   MetaNetX MNXR75896

8. 2-hydroxy-6-ketonona-2,4-dienedioic acid hydrolase (HKNDDH), EC 3.7.1.-
   H2O + 2-Hydroxy-6-oxonona-2,4-diene-1,9-dioate -> H+ + 2-Oxopent-4-enoate + Succinate  (cytosol)
   Genes: ECEG_RS18210
   MetaNetX MNXR71753

9. 3-deoxy-D-arabino-heptulosonate 7-phosphate synthetase (DDPA), EC 4.1.2.15
   D-Erythrose 4-phosphate + H2O + Phosphoenolpyruvate -> 2-Dehydro-3-deoxy-D-arabino-heptonate 7-phosphate + phosphate  (cytosol)
   Genes: unknown gene and (ECEG_RS12200 or ECEG_RS06845 or ECEG_RS16400) and unknown gene
   MetaNetX MNXR1486

10. 3-dehydroquinate synthase (DHQS), EC 4.2.3.4
   2-Dehydro-3-deoxy-D-arabino-heptonate 7-phosphate -> 3-Dehydroquinate + phosphate  (cytosol)
   Genes: ECEG_RS03125 or WP_000439850.1
   MetaNetX MNXR1594

11. 3-dehydroquinate dehydratase, irreversible (DHQTi), EC 4.2.1.10
   3-Dehydroquinate -> 3-Dehydroshikimate + H2O  (cytosol)
   Genes: ECEG_RS12265
   MetaNetX MNXR55233

12. shikimate dehydrogenase (SHK3Dr), EC 1.1.1.25
   3-Dehydroshikimate + H+ + NADPH <-> NADP+ + Shikimate  (cytosol)
   Genes: ECEG_RS03635 or ECEG_RS12270 or WP_000451229.1 or WP_000383469.1
   MetaNetX MNXR55917

13. shikimate:NAD+ 3-oxidoreductase (SHK3OR)
   NAD+ + Shikimate <-> 3-Dehydroshikimate + H+ + NADH  (cytosol)
   Genes: WP_000383469.1

14. shikimate kinase (SHKK), EC 2.7.1.71
   ATP + Shikimate -> ADP + H+ + Shikimate 5-phosphate  (cytosol)
   Genes: 550677.3.3933_1.peg or 550677.3.816_3.peg
   MetaNetX MNXR4842

15. 3-phosphoshikimate 1-carboxyvinyltransferase (PSCVT), EC 2.5.1.19
   Phosphoenolpyruvate + Shikimate 5-phosphate <-> 5-O-(1-Carboxyvinyl)-3-phosphoshikimate + phosphate  (cytosol)
   Genes: 550677.3.2181_6.peg
   MetaNetX MNXR4464

16. chorismate synthase (CHORS), EC 4.2.3.5
   5-O-(1-Carboxyvinyl)-3-phosphoshikimate -> chorismate + phosphate  (cytosol)
   Genes: 550677.3.1878.peg
   MetaNetX MNXR1160

17. chorismate mutase (CHORM), EC 5.4.99.5
   chorismate -> Prephenate  (cytosol)
   Genes: 550677.3.3161_10_13.peg or 550677.3.3162_10_23.peg or 550677.3.897_10.peg
   MetaNetX MNXR1159

18. L-arogenate aminotransferase (LAGAT)
   L-Arogenate + 2-Oxoglutarate <-> L-glutamate + Prephenate  (cytosol)
   Genes: ECEG_RS04575 or WP_001309772.1

19. 3,4-Dihydroxy-L-phenylalanine:2-oxoglutarate aminotransferase (DHPHEOGAT)
   2 L-dopa + 2 2-Oxoglutarate <-> 2 3-(4-hydroxyphenyl)pyruvate + 2 L-glutamate + O2  (cytosol)
   Genes: WP_000057133.1

20. Phenylalanine Transaminase (PHETA1), EC 2.6.1.1, 2.6.1.42, 2.6.1.5, 2.6.1.57, 2.6.1.58, 2.6.1.9
   2-Oxoglutarate + L-phenylalanine <-> L-glutamate + keto-phenylpyruvate  (cytosol)
   Genes: 550677.3.1558_20.peg or 550677.3.2202_16_21.peg or 550677.3.2202_16_21.peg or 550677.3.2847_21.peg or 550677.3.314_21.peg or 550677.3.3204_21.peg or 550677.3.50_16.peg
   Rhea 25155; KEGG R00694; MetaNetX MNXR102631

21. L-arogenate:2-oxoglutarate aminotransferase (LARGNAT), EC 2.6.1.57
   L-Arogenate + Oxaloacetate <-> L-aspartate + Prephenate  (cytosol)
   Genes: 550677.3.1558_20.peg or 550677.3.2202_16_21.peg or 550677.3.2202_16_21.peg or 550677.3.2847_21.peg or 550677.3.314_21.peg or 550677.3.3204_21.peg or 550677.3.50_16.peg
   MetaNetX MNXR8691

22. prephenate dehydratase (PPNDH), EC 4.2.1.51
   H+ + Prephenate -> CO2 + H2O + keto-phenylpyruvate  (cytosol)
   Genes: 550677.3.3161_10_13.peg
   MetaNetX MNXR4404

23. L-quinate:NADP+ 3-oxidoreductase (QUI3OR)
   NADP+ + Quinate <-> 3-Dehydroquinate + H+ + NADPH  (cytosol)
   Genes: WP_000383469.1

24. Quinate:NAD+ 5-oxidoreductase (QUI5OR)
   NAD+ + Quinate <-> 3-Dehydroquinate + H+ + NADH  (cytosol)
   Genes: WP_000383469.1

25. Melilotate 3-monooxygenase (MELTOX), EC 1.14.13.4
   H+ + Melilotate + NADH + O2 -> 3-(2,3-Dihydroxyphenyl)propanoate + H2O + NAD+  (cytosol)
   Genes: ECEG_RS18220
   MetaNetX MNXR7422

26. Phenylacetate Coenzyme A Ligase (PACCOAL), EC 6.2.1.30
   ATP + CoA + phenylacetate -> AMP + phenylacetyl-CoA(4-) + Diphosphate  (cytosol)
   Rhea 20959; KEGG R02539; MetaNetX MNXR102315

27. predicted multicomponent oxygenase/reductase subunit for phenylacetic acid degradation (PHACOAO), EC 1.14.13.149
   H2O + O2 + phenylacetyl-CoA(4-) -> cis-dihydrodiol derivative of phenylacetyl-CoA  (cytosol)

28. Beta-ketoadipyl-CoA thiolase (KACOAT2), EC 2.3.1.16
   CoA + cis-dihydrodiol derivative of phenylacetyl-CoA + H2O -> Acetyl-CoA + 3-hydroxyadipyl-CoA  (cytosol)

29. L-Phenylalanine Carboxy-Lyase (PHYCBOXL), EC 4.1.1.28, 4.1.1.53
   H+ + L-phenylalanine -> CO2 + 2-phenylethanamine  (cytosol)
   Genes: WP_001005579.1 or ECEG_RS00250
   Rhea 19720; KEGG R00699; MetaNetX MNXR102650

30. Phenylpropanoate Dioxygenase (PPPNDO), EC 1.14.12.19
   H+ + NADH + O2 + Phenylpropanoate -> cis-3-(3-carboxyethyl)-3,5-cyclohexadiene-1,2-diol + NAD+  (cytosol)
   Genes: ECEG_RS07700 or ECEG_RS07695 or (ECEG_RS07690 and ECEG_RS07680)
   MetaNetX MNXR4410

31. 2,3-dihydroxyphenylpropionate dehydrogenase (DHPPD), EC 1.3.1.87
   cis-3-(3-carboxyethyl)-3,5-cyclohexadiene-1,2-diol + NAD+ -> 3-(2,3-Dihydroxyphenyl)propanoate + H+ + NADH  (cytosol)
   Genes: ECEG_RS07685
   MetaNetX MNXR1582

32. L-Phenylalanine ammonia-lyase (PhAL)
   L-phenylalanine <-> trans-Cinnamate + Ammonium  (cytosol)
   Genes: ECEG_RS24370 or WP_001316209.1

33. Cinnamate dioxygenase (CINNDO), EC 1.14.12.19, 1.14.12.-
   trans-Cinnamate + H+ + NADH + O2 -> cis-3-(3-carboxyethenyl)-3,5-cyclohexadiene-1,2-diol + NAD+  (cytosol)
   Genes: ECEG_RS07700 or ECEG_RS07695
   MetaNetX MNXR1169

34. 2,3-dihydroxycinnamate dehydrogenase (DHCIND), EC 1.3.1.87
   cis-3-(3-carboxyethenyl)-3,5-cyclohexadiene-1,2-diol + NAD+ -> 2,3-dihydroxicinnamic acid + H+ + NADH  (cytosol)
   Genes: ECEG_RS07685
   MetaNetX MNXR1546

Genes: ECEG_RS18220, 550677.3.3161_10_13.peg, 550677.3.3162_10_23.peg, 550677.3.897_10.peg, 550677.3.1878.peg, ECEG_RS07700, ECEG_RS07695, ECEG_RS12200, ECEG_RS06845, ECEG_RS16400, ECEG_RS07685, ECEG_RS18215, WP_000057133.1, ECEG_RS03125, WP_000439850.1, ECEG_RS12265, ECEG_RS18210, WP_001013507.1, ECEG_RS18195, ECEG_RS04575, WP_001309772.1, 550677.3.1558_20.peg, 550677.3.2202_16_21.peg, 550677.3.2847_21.peg, 550677.3.314_21.peg, 550677.3.3204_21.peg, 550677.3.50_16.peg, WP_000160731.1, ECEG_RS18205, WP_001005579.1, ECEG_RS00250, ECEG_RS07690, ECEG_RS07680, 550677.3.2181_6.peg, ECEG_RS24370, WP_001316209.1, WP_000383469.1, ECEG_RS03635, ECEG_RS12270, WP_000451229.1, 550677.3.3933_1.peg, 550677.3.816_3.peg